One subsystem of AGORA2 Klebsiella pneumoniae VAKPC309, a genome-scale metabolic model of Klebsiella pneumoniae VAKPC309, version 2.01: 28 reactions and 64 genes.
Reactions are grouped by the subsystem they have in other AGORA2 strains.

- D-Allose + ATP ⇌ ADP + D-Allose 6-phosphate + proton in the cytoplasm. ATP:D-allose 6-phosphotransferase, encoded by WP_004150816.1.
- 2-(alpha-D-Mannosyl)-3-phosphoglycerate + Water ⇌ proton + 2(alpha-D-Mannosyl)-D-glycerate + hydrogenphosphate in the cytoplasm. alpha-D-mannosyl-3-phosphoglycerate phosphohydrolase, encoded by WP_002895164.1.
- beta-D-Fructose 2-phosphate + Water ⇌ D-Fructose + proton + hydrogenphosphate in the cytoplasm. D-Fructose 2-phosphate phosphatase, encoded by WP_002911505.1.
- ATP + D-Fructose → ADP + D-Fructose 6-phosphate + proton in the cytoplasm. Hexokinase (D-Fructose:ATP) (EC 2.7.1.1, 2.7.1.4), no gene assigned.
- ADP + D-Fructose 6-phosphate ⇌ AMP + D-Fructose 1,6-bisphosphate + proton in the cytoplasm. ADP:D-fructose-6-phosphate 1-phosphotransferase, encoded by HK50_RS14275 or WP_004153884.1 or WP_002886941.1 or HK50_RS24130 or HK50_RS20290 or HK50_RS13205 or WP_002882537.1.
- D-Mannitol 1-phosphate + Nicotinamide adenine dinucleotide ⇌ D-Fructose 6-phosphate + proton + Nicotinamide adenine dinucleotide - reduced in the cytoplasm. mannitol-1-phosphate 5-dehydrogenase (EC 1.1.1.17), encoded by HK50_RS01355 or WP_004152045.1 or WP_004152045.1 or HK50_RS01355.
- D-Mannose 6-phosphate ⇌ D-Fructose 6-phosphate in the cytoplasm. Mannose-6-Phosphate Isomerase (EC 5.3.1.8), encoded by HK50_RS06085 or WP_002903312.1 or HK50_RS14640.
- Nicotinamide adenine dinucleotide + D-Sorbitol 6-phosphate ⇌ D-Fructose 6-phosphate + proton + Nicotinamide adenine dinucleotide - reduced in the cytoplasm. sorbitol-6-phosphate dehydrogenase (EC 1.1.1.140), encoded by HK50_RS17180 or HK50_RS19940 or WP_002884614.1 or HK50_RS19940 or WP_002884614.1 or HK50_RS17180.
- ATP + D-Fructose → ADP + D-Fructose 1-phosphate + proton in the cytoplasm. Ketohexokinase (EC 2.7.1.3), encoded by HK50_RS00095.
- D-Fructose 1-phosphate ⇌ Dihydroxyacetone phosphate + D-Glyceraldehyde in the cytoplasm. D-Fructose 1-Phosphate D-Glyceraldehyde-3-Phosphate-Lyase (EC 4.1.2.13), encoded by HK50_RS09025 or HK50_RS24135.
- L-Fuculose 1-phosphate ⇌ Dihydroxyacetone phosphate + (S)-lactaldehyde in the cytoplasm. L-fuculose 1-phosphate aldolase (EC 4.1.2.17), encoded by HK50_RS25950 or HK50_RS21250.
- L-Rhamnulose 1-phosphate ⇌ Dihydroxyacetone phosphate + (S)-lactaldehyde in the cytoplasm. Rhamnulose-1-phosphate aldolase (EC 4.1.2.19), encoded by HK50_RS11500 or WP_002882882.1.
- ATP + D-Glyceraldehyde → ADP + Glyceraldehyde 3-phosphate + proton in the cytoplasm. Triokinase (EC 2.7.1.28), encoded by HK50_RS16715 or WP_002904836.1 or WP_002915222.1 or HK50_RS14460.
- D-Mannitol + Nicotinamide adenine dinucleotide ⇌ D-Fructose + proton + Nicotinamide adenine dinucleotide - reduced in the cytoplasm. D-mannitol dehydrogenase (EC 1.1.1.67, 1.1.1.11), encoded by WP_002912678.1 or HK50_RS00615.
- D-glucose ⇌ D-Fructose in the cytoplasm. xylose isomerase (EC 5.3.1.5), encoded by HK50_RS15225 or WP_002923185.1 or WP_002922139.1 or HK50_RS01425 or WP_002914200.1 or WP_002891476.1 or WP_002884631.1 or HK50_RS19910.
- ATP + Erythritol ⇌ ADP + D-Erythritol 4-phosphate in the cytoplasm. ATP:erythritol 4-phosphotransferase, encoded by HK50_RS01010 or WP_002922944.1.
- beta-D-fructofuranose 2,6-bisphosphate(4-) + Water → D-Fructose 6-phosphate + hydrogenphosphate in the cytoplasm. Fructose-2, 6-Bisphosphate 2-Phosphatase (EC 3.1.3.46), encoded by HK50_RS23545 or HK50_RS11380.
- L-fucose ⇌ L-fuculose in the cytoplasm. L-fucose isomerase (EC 5.3.1.25), encoded by HK50_RS25935 or WP_002915510.1.
- ATP + L-fuculose → ADP + L-Fuculose 1-phosphate + proton in the cytoplasm. L-fuculokinase (EC 2.7.1.51), encoded by HK50_RS25930 or WP_004197968.1.
- ATP + L-fucose → ADP + L-Fucose 1-phosphate + proton in the cytoplasm. Fucokinase (EC 2.7.1.52), encoded by WP_002917970.1 or WP_002912941.1 or HK50_RS00335.
- ATP + D-Mannose → ADP + proton + D-Mannose 6-phosphate in the cytoplasm. Hexokinase (D-Mannose:ATP) (EC 2.7.1.1, 2.7.1.7), no gene assigned.
- Water + mannotriose (beta-1,4) ⇌ D-Galactose + Melibiose in the cytoplasm. Alpha-galactosidase (EC 3.2.1.22), encoded by HK50_RS03345 or HK50_RS26065 or WP_004151861.1.
- L-Rhamnose ⇌ L-Rhamnulose in the cytoplasm. L-rhamnose isomerase (EC 5.3.1.14), encoded by HK50_RS11495 or WP_004150375.1 or HK50_RS11495 or WP_004150375.1.
- ATP + L-Rhamnulose → ADP + proton + L-Rhamnulose 1-phosphate in the cytoplasm. rhamnulokinase (EC 2.7.1.5), encoded by HK50_RS11490 or WP_002882885.1.
- Nicotinamide adenine dinucleotide + D-glucitol → D-Fructose + proton + Nicotinamide adenine dinucleotide - reduced in the cytoplasm. D-Sorbitol Dehydrogenase (D-Fructose Producing) (EC 1.1.1.14, 1.1.1.15), no gene assigned.
- Nicotinamide adenine dinucleotide phosphate + D-glucitol ⇌ proton + Nicotinamide adenine dinucleotide phosphate - reduced + L-Sorbose in the cytoplasm. D-Sorbitol oxidoreductase, no gene assigned.
- Water + Nicotinamide adenine dinucleotide + Salicylaldehyde ⇌ 2 proton + Nicotinamide adenine dinucleotide - reduced + Salicylic acid, o-Hydroxybenzoic acid in the cytoplasm. salicylaldehyde:NAD+ oxidoreductase, encoded by HK50_RS11180 or HK50_RS22330 or WP_002920570.1 or WP_002913227.1 or WP_004884666.1.
- Nicotinamide adenine dinucleotide phosphate - reduced + L-Sorbose 1-phosphate ⇌ Nicotinamide adenine dinucleotide phosphate + D-Sorbitol 6-phosphate in the cytoplasm. L-sorbose 1-phosphate reductase (EC 1.1.1.-), encoded by WP_002884587.1 or HK50_RS19965.

Subsystem: Fructose and mannose metabolism